Alanine, aspartate and glutamate metabolism in Levilactobacillus brevis
Subsystem of Lactobacillus brevis strain TMW 1.2113 (Tjmoutinho/Lactobacillus), a genome-scale metabolic model of Levilactobacillus brevis. It holds 11 reactions and 14 genes.
The model file names no subsystems; reactions are grouped by the subsystem or pathway that their identifiers have in BiGG, VMH, KEGG or MetaCyc, so a group may be only a fragment of its pathway.

reaction | equation | compartment | EC | gene rule | PMID
rxn00509_c: Succinate-semialdehyde:NADP+ oxidoreductase | H2O + NADP + 4-Oxobutanoate → NADPH + Succinate + 2 H+ | cytosol | 1.2.1.16, 1.2.1.79 | 1580__SBML_DOTvSBML_DOT__peg_._2306 | -
rxn00345_c: N-Acetyl-L-aspartate amidohydrolase | H2O + N-Acetyl-L-aspartate ⇌ Acetate + L-Aspartate | cytosol | 3.5.1.15 | 1580__SBML_DOTvSBML_DOT__peg_._1505 or 1580__SBML_DOTvSBML_DOT__peg_._2399 | -
rxn00416_c: L-aspartate:L-glutamine amido-ligase (AMP-forming) | H2O + ATP + L-Aspartate + L-Glutamine → PPi + AMP + L-Glutamate + 2 H+ + L-Asparagine | cytosol | 6.3.5.4 | 1580__SBML_DOTvSBML_DOT__peg_._1099 | -
rxn00187_c: L-Glutamate:ammonia ligase (ADP-forming) | ATP + NH3 + L-Glutamate → ADP + Phosphate + L-Glutamine + H+ | cytosol | 6.3.1.2 | 1580__SBML_DOTvSBML_DOT__peg_._1619 | -
rxn00260_c: L-Aspartate:2-oxoglutarate aminotransferase | 2-Oxoglutarate + L-Aspartate ⇌ L-Glutamate + Oxaloacetate | cytosol | 2.6.1.1 | 1580__SBML_DOTvSBML_DOT__peg_._1459 or 1580__SBML_DOTvSBML_DOT__peg_._1460 or 1580__SBML_DOTvSBML_DOT__peg_._409 | -
rxn00194_c: L-glutamate 1-carboxy-lyase (4-aminobutanoate-forming) | L-Glutamate + H+ → CO2 + GABA | cytosol | 4.1.1.15 | 1580__SBML_DOTvSBML_DOT__peg_._111 or 1580__SBML_DOTvSBML_DOT__peg_._584 | -
rxn00342_c: L-Asparagine amidohydrolase | H2O + L-Asparagine → NH3 + L-Aspartate | cytosol | 3.5.1.1, 3.5.1.38 | 1580__SBML_DOTvSBML_DOT__peg_._594 | -
rxn00340_c: L-Aspartate:ammonia ligase (AMP-forming) | ATP + NH3 + L-Aspartate → PPi + AMP + 2 H+ + L-Asparagine | cytosol | 6.3.1.1, 6.3.5.4 | 1580__SBML_DOTvSBML_DOT__peg_._789 | -
rxn00508_c: Succinate-semialdehyde:NAD+ oxidoreductase | H2O + NAD + 4-Oxobutanoate → NADH + Succinate + 2 H+ | cytosol | 1.2.1.16, 1.2.1.24 | 1580__SBML_DOTvSBML_DOT__peg_._2306 | -
rxn00113_c: Carbon-dioxide:ammonia ligase (ADP-forming,carbamate-phosphorylating) | H2O + 2 ATP + CO2 + NH3 ⇌ 2 ADP + Phosphate + 3 H+ + Carbamoylphosphate | cytosol | 6.3.4.16, 6.3.4.16- | 1580__SBML_DOTvSBML_DOT__peg_._2128 | -
rxn00278_c: L-Alanine:NAD+ oxidoreductase (deaminating) | H2O + NAD + L-Alanine ⇌ NADH + NH3 + Pyruvate + H+ | cytosol | 1.4.1.1 | 1580__SBML_DOTvSBML_DOT__peg_._1687 | -

Genes: 1580__SBML_DOTvSBML_DOT__peg_._2306, 1580__SBML_DOTvSBML_DOT__peg_._1099, 1580__SBML_DOTvSBML_DOT__peg_._1505, 1580__SBML_DOTvSBML_DOT__peg_._2399, 1580__SBML_DOTvSBML_DOT__peg_._789, 1580__SBML_DOTvSBML_DOT__peg_._1619, 1580__SBML_DOTvSBML_DOT__peg_._2128, 1580__SBML_DOTvSBML_DOT__peg_._1687, 1580__SBML_DOTvSBML_DOT__peg_._1459, 1580__SBML_DOTvSBML_DOT__peg_._1460, 1580__SBML_DOTvSBML_DOT__peg_._409, 1580__SBML_DOTvSBML_DOT__peg_._111, 1580__SBML_DOTvSBML_DOT__peg_._584, 1580__SBML_DOTvSBML_DOT__peg_._594